One subsystem of KBase model GCF_000016525.1, a genome-scale metabolic model of Methanobrevibacter smithii ATCC 35061: 6 reactions and 7 genes.
The model file names no subsystems; reactions are grouped by the subsystem or pathway that their identifiers have in BiGG, VMH, KEGG or MetaCyc, so a group may be only a fragment of its pathway.

1. Cadmium-translocating P-type ATPase, EC 3.6.3.3, 3.6.3.46, 3.A.3.-.-
   H2O [cytosol] + ATP [cytosol] + Cd2+ [cytosol] -> ADP [cytosol] + Phosphate [cytosol] + H+ [cytosol] + Cd2+ [extracellular space]
   Genes: MSM_RS05830 and MSM_RS05700

2. iron (II) transport via ABC system
   H2O [cytosol] + ATP [cytosol] + Fe2+ [extracellular space] -> ADP [cytosol] + Phosphate [cytosol] + H+ [cytosol] + Fe2+ [cytosol]
   Genes: feoB [MSM_RS02955]

3. phosphate-transporting ATPase, EC 3.6.3.27, 3.A.1.7.-, 7.3.2.1
   H2O [cytosol] + ATP [cytosol] + Phosphate [extracellular space] <-> ADP [cytosol] + 2 Phosphate [cytosol] + H+ [cytosol]
   Genes: pstB [MSM_RS02825] and pstC [MSM_RS02835] and pstA [MSM_RS02830] and MSM_RS02840

4. ATP phosphohydrolase (ferric-ion-transporting), EC 3.6.3.30, 7.2.2.e
   H2O [cytosol] + ATP [cytosol] + fe3 [extracellular space] -> ADP [cytosol] + Phosphate [cytosol] + H+ [cytosol] + fe3 [cytosol]

5. Mercury (Hg+2) ABC transporter
   H2O [cytosol] + ATP [cytosol] + Hg2+ [cytosol] -> ADP [cytosol] + Phosphate [cytosol] + H+ [cytosol] + Hg2+ [extracellular space]
   Genes: MSM_RS05830 and MSM_RS05700

6. Hydrogen sulfide oxidation
   Sulfate + H+ -> 2 O2 + H2S  (cytosol)

Subsystem: Inorganic Ion Transport and Metabolism